One subsystem of KBase model GCF_001572725.1, a genome-scale metabolic model of Serratia rubidaea: 68 reactions and 55 genes.
The model file names no subsystems; reactions are grouped by the subsystem or pathway that their identifiers have in BiGG, VMH, KEGG or MetaCyc, so a group may be only a fragment of its pathway.

1. ATP:AMP phosphotransferase, EC 2.7.4.3
   ATP + AMP + H+ <=> 2 ADP  (cytosol)
   Genes: AXX16_RS19950
   KEGG R00127

2. AMP phosphoribohydrolase, EC 3.2.2.4
   H2O + AMP <=> ribose-5-phosphate + Adenine  (cytosol)
   Genes: AXX16_RS10515
   KEGG R00182

3. Adenine aminohydrolase, EC 3.5.4.2
   H2O + H+ + Adenine => NH3 + HYXN  (cytosol)
   Genes: AXX16_RS20045
   KEGG R01244

4. IMP:diphosphate phospho-D-ribosyltransferase, EC 2.4.2.8
   PRPP + HYXN => PPi + H+ + IMP  (cytosol)
   Genes: AXX16_RS06760
   KEGG R01132

5. IMP:L-aspartate ligase (GDP-forming), EC 6.3.4.4
   GTP + L-Aspartate + IMP => Phosphate + GDP + 2 H+ + Adenylosuccinate  (cytosol)
   Genes: AXX16_RS00965
   KEGG R01135

6. N6-(1,2-dicarboxyethyl)AMP AMP-lyase (fumarate-forming), EC 4.3.2.2
   Adenylosuccinate <=> AMP + Fumarate  (cytosol)
   Genes: AXX16_RS16140
   KEGG R01083

7. 1-(5'-Phosphoribosyl)-5-amino-4-(N-succinocarboxamide)-imidazole AMP-lyase, EC 4.3.2.2
   SAICAR <=> H+ + Fumarate + AICAR  (cytosol)
   Genes: AXX16_RS16140
   KEGG R04559

8. 10-Formyltetrahydrofolate:5'-phosphoribosyl-5-amino-4-imidazolecarboxamide formyltransferase, EC 2.1.2.3
   10-Formyltetrahydrofolate + AICAR <=> Tetrahydrofolate + FAICAR  (cytosol)
   Genes: AXX16_RS01240
   KEGG R04560

9. 10-Formyltetrahydrofolate:5'-phosphoribosylglycinamide formyltransferase, EC 2.1.2.2
   10-Formyltetrahydrofolate + GAR <=> H+ + Tetrahydrofolate + N-Formyl-GAR  (cytosol)
   Genes: AXX16_RS08770
   KEGG R04325

10. 5'-Phosphoribosylformylglycinamide:L-glutamine amido-ligase (ADP-forming), EC 6.3.5.3
   H2O + ATP + L-Glutamine + N-Formyl-GAR => ADP + Phosphate + L-Glutamate + H+ + 5'-Phosphoribosylformylglycinamidine  (cytosol)
   Genes: AXX16_RS08250
   KEGG R04463

11. 2-(Formamido)-N1-(5-phosphoribosyl)acetamidine cyclo-ligase (ADP-forming), EC 6.3.3.1
   ATP + 5'-Phosphoribosylformylglycinamidine <=> ADP + Phosphate + H+ + AIR  (cytosol)
   Genes: AXX16_RS08775
   KEGG R04208

12. IMP 1,2-hydrolase (decyclizing), EC 2.1.2.3, 3.5.4.10
   H2O + IMP <=> FAICAR  (cytosol)
   Genes: AXX16_RS01240
   KEGG R01127

13. Inosine 5'-monophosphate phosphohydrolase, EC 3.1.3.5, 3.1.3.99
   H2O + IMP => Phosphate + Inosine  (cytosol)
   Genes: AXX16_RS03665 and AXX16_RS19910
   KEGG R01126

14. inosine:phosphate alpha-D-ribosyltransferase, EC 2.4.2.1, 2.4.2.15
   Phosphate + Inosine <=> HYXN + Ribose 1-phosphate  (cytosol)
   Genes: AXX16_RS22185 and AXX16_RS18565
   KEGG R01863

15. hypoxanthine:NAD+ oxidoreductase, EC 1.17.1.4
   H2O + NAD + HYXN <=> NADH + H+ + XAN  (cytosol)
   Genes: (AXX16_RS13770 and AXX16_RS21910) or AXX16_RS13765 or (AXX16_RS13765 and AXX16_RS21905)
   KEGG R01768

16. xanthine:NAD+ oxidoreductase, EC 1.1.1.204, 1.17.1.4
   H2O + NAD + XAN => NADH + H+ + Urate  (cytosol)
   Genes: AXX16_RS13765 and AXX16_RS21910 and AXX16_RS21905 and AXX16_RS13770
   KEGG R02103

17. Xanthosine ribohydrolase, EC 3.2.2.1, 3.2.2.8
   H2O + Xanthosine <=> D-Ribose + XAN  (cytosol)
   Genes: AXX16_RS19630 and AXX16_RS04655
   KEGG R02143

18. Adenosine ribohydrolase, EC 3.2.2.1, 3.2.2.7, 3.2.2.8
   H2O + Adenosine <=> D-Ribose + Adenine  (cytosol)
   Genes: AXX16_RS04655 and AXX16_RS19630
   KEGG R01245

19. Inosine ribohydrolase, EC 3.2.2.1, 3.2.2.2, 3.2.2.8
   H2O + Inosine <=> D-Ribose + HYXN  (cytosol)
   Genes: AXX16_RS19630 and AXX16_RS04655
   KEGG R01770

20. Guanosine ribohydrolase, EC 3.2.2.1, 3.2.2.8
   H2O + Guanosine <=> D-Ribose + Guanine  (cytosol)
   Genes: AXX16_RS04655 and AXX16_RS19630
   KEGG R01677

21. guanosine:phosphate alpha-D-ribosyltransferase, EC 2.4.2.1, 2.4.2.15
   Phosphate + Guanosine <=> Guanine + Ribose 1-phosphate  (cytosol)
   Genes: AXX16_RS22185 and AXX16_RS18565
   KEGG R02147

22. GMP:diphosphate 5-phospho-alpha-D-ribosyltransferase, EC 2.4.2.22, 2.4.2.7, 2.4.2.8
   PRPP + Guanine => PPi + H+ + GMP  (cytosol)
   Genes: AXX16_RS06760 or AXX16_RS20685
   KEGG R01229

23. inosine-5'-phosphate:NADP+ oxidoreductase (aminating), EC 1.6.6.8, 1.7.1.7
   NADPH + 2 H+ + GMP => NADP + NH3 + IMP  (cytosol)
   Genes: AXX16_RS21590
   KEGG R01134

24. IMP:NAD+ oxidoreductase, EC 1.1.1.205
   H2O + NAD + IMP <=> NADH + H+ + XMP  (cytosol)
   Genes: AXX16_RS08455
   KEGG R01130

25. Xanthosine-5'-phosphate:L-glutamine amido-ligase (AMP-forming), EC 6.3.5.2
   H2O + ATP + L-Glutamine + XMP => PPi + AMP + L-Glutamate + 3 H+ + GMP  (cytosol)
   Genes: AXX16_RS08460
   KEGG R01231

26. Guanosine 5'-monophosphate phosphohydrolase, EC 3.1.3.5
   H2O + GMP => Phosphate + Guanosine  (cytosol)
   Genes: AXX16_RS03665 and AXX16_RS19910
   KEGG R01227

27. ATP:guanosine 5'-phosphotransferase, EC 2.7.1.73
   ATP + Guanosine <=> ADP + H+ + GMP  (cytosol)
   Genes: AXX16_RS19925
   KEGG R01228

28. ATP:GMP phosphotransferase, EC 2.7.4.8
   ATP + H+ + GMP <=> ADP + GDP  (cytosol)
   Genes: AXX16_RS02980 and AXX16_RS00540
   KEGG R00332

29. Xanthosine 5'-phosphate phosphohydrolase, EC 3.1.3.5
   H2O + XMP => Phosphate + Xanthosine  (cytosol)
   Genes: AXX16_RS03665 and AXX16_RS19910
   KEGG R02719

30. Xanthosine:orthophosphate ribosyltransferase, EC 2.4.2.-, 2.4.2.1
   Phosphate + Xanthosine <=> XAN + Ribose 1-phosphate  (cytosol)
   Genes: AXX16_RS22185 and AXX16_RS18565
   KEGG R02297

31. XMP:pyrophosphate phosphoribosyltransferase, EC 2.4.2.22, 2.4.2.8
   PRPP + XAN => PPi + H+ + XMP  (cytosol)
   Genes: AXX16_RS06760 or AXX16_RS20685
   KEGG R02142

32. Adenosine:phosphate alpha-D-ribosyltransferase, EC 2.4.2.1
   Phosphate + Adenosine <=> Adenine + Ribose 1-phosphate  (cytosol)
   Genes: AXX16_RS22185 and AXX16_RS18565
   KEGG R01561

33. AMP:diphosphate phospho-D-ribosyltransferase, EC 2.4.2.7, 2.4.2.8
   PRPP + Adenine => PPi + AMP + H+  (cytosol)
   Genes: AXX16_RS19975
   KEGG R00190

34. Deoxyadenosine:orthophosphate ribosyltransferase, EC 2.4.2.1
   Phosphate + Deoxyadenosine <=> Adenine + deoxyribose-1-phosphate  (cytosol)
   Genes: AXX16_RS22185 and AXX16_RS18565
   KEGG R02557

35. Deoxyguanosine:orthophosphate ribosyltransferase, EC 2.4.2.1, 2.4.2.4
   Phosphate + Deoxyguanosine <=> Guanine + deoxyribose-1-phosphate  (cytosol)
   Genes: AXX16_RS22185 and AXX16_RS18565
   KEGG R01969

36. Guanine aminohydrolase, EC 3.5.4.3
   H2O + H+ + Guanine => NH3 + XAN  (cytosol)
   Genes: AXX16_RS13760
   KEGG R01676

37. Deoxyinosine:orthophosphate ribosyltransferase, EC 2.4.2.1, 2.4.2.4
   Phosphate + Deoxyinosine <=> HYXN + deoxyribose-1-phosphate  (cytosol)
   Genes: AXX16_RS22185 and AXX16_RS18565
   KEGG R02748

38. ATP:inosine 5'-phosphotransferase, EC 2.7.1.73
   ATP + Inosine <=> ADP + H+ + IMP  (cytosol)
   Genes: AXX16_RS19925
   KEGG R01131

39. 1-(5-Phospho-D-ribosyl)-5-amino-4-imidazolecarboxylate carboxy-lyase, EC 4.1.1.21
   H+ + 5'-Phosphoribosyl-4-carboxy-5-aminoimidazole => CO2 + AIR  (cytosol)
   Genes: (AXX16_RS19835 and AXX16_RS19830) or AXX16_RS19835 or AXX16_RS19830
   KEGG R04209

40. 2'-Deoxyguanosine 5'-monophosphate phosphohydrolase, EC 3.1.3.5
   H2O + dGMP => Phosphate + Deoxyguanosine  (cytosol)
   Genes: AXX16_RS03665 and AXX16_RS19910
   KEGG R01968

41. 2'-Deoxyguanosine 5'-triphosphate:oxydized-thioredoxin 2'-oxidoreductase, EC 1.17.4.2
   GTP + trdrd => H2O + dGTP + trdox  (cytosol)
   Genes: AXX16_RS00485
   KEGG R02020

42. ATP:dGDP phosphotransferase, EC 2.7.4.6
   ATP + dGDP <=> ADP + dGTP  (cytosol)
   Genes: AXX16_RS08370
   KEGG R01857

43. rxn04457
   5-Hydroxy-2-oxo-4-ureido-2,5-dihydro-1H-imidazole-5-carboxylate => CO2 + (R)-Allantoin  (cytosol)
   KEGG R06605

44. 5-phosphoribosylamine:diphosphate phospho-alpha-D-ribosyltransferase (glutamate-amidating), EC 2.4.2.14
   H2O + L-Glutamine + PRPP => PPi + L-Glutamate + H+ + 5-Phosphoribosylamine  (cytosol)
   Genes: AXX16_RS09635
   KEGG R01072

45. 5-Phospho-D-ribosylamine:glycine ligase (ADP-forming), EC 6.3.4.13
   ATP + Glycine + 5-Phosphoribosylamine => ADP + Phosphate + H+ + GAR  (cytosol)
   Genes: AXX16_RS01245
   KEGG R04144

46. ATP:GDP phosphotransferase, EC 2.7.4.6
   ATP + GDP <=> ADP + GTP  (cytosol)
   Genes: AXX16_RS08370
   KEGG R00330

47. Adenosine 5'-monophosphate phosphohydrolase, EC 3.1.3.5
   H2O + AMP => Phosphate + Adenosine  (cytosol)
   Genes: AXX16_RS03665 and AXX16_RS19910
   KEGG R00183

48. Adenosine aminohydrolase, EC 3.5.4.4
   H2O + H+ + Adenosine => NH3 + Inosine  (cytosol)
   Genes: AXX16_RS13600
   KEGG R01560

49. P1,P4-bis(5'-adenosyl)-tetraphosphate nucleotidebisphosphohydrolase, EC 3.6.1.41
   H2O + AppppA => 2 ADP  (cytosol)
   Genes: AXX16_RS21845
   KEGG R00125

50. ATP:(d)GMP phosphotransferase, EC 2.7.4.12, 2.7.4.8
   ATP + H+ + dGMP <=> ADP + dGDP  (cytosol)
   Genes: AXX16_RS00540 and AXX16_RS02980
   KEGG R02090

51. 1-(5-Phosphoribosyl)-5-amino-4-carboxyimidazole:L-aspartate ligase (ADP-forming), EC 6.3.2.6
   ATP + L-Aspartate + 5'-Phosphoribosyl-4-carboxy-5-aminoimidazole => ADP + Phosphate + H+ + SAICAR  (cytosol)
   Genes: AXX16_RS08835
   KEGG R04591

52. ATP:IDP phosphotransferase, EC 2.7.4.6
   ATP + IDP <=> ADP + ITP  (cytosol)
   Genes: AXX16_RS08370
   KEGG R00722

53. ADPribose ribophosphohydrolase, EC 3.6.1.-, 3.6.1.13, 3.6.1.21
   H2O + ADPribose => AMP + 2 H+ + ribose-5-phosphate  (cytosol)
   Genes: AXX16_RS05675
   KEGG R01054_C00117xC03736

54. 2'-Deoxyadenosine 5'-diphosphate:oxidized-thioredoxin 2'-oxidoreductase, EC 1.17.4.1
   ADP + trdrd => H2O + dADP + trdox  (cytosol)
   Genes: AXX16_RS09930 or (AXX16_RS07980 and AXX16_RS07975 and AXX16_RS07970) or AXX16_RS09935
   KEGG R02017

55. ATP:dAMP phosphotransferase, EC 2.7.4.11, 2.7.4.3
   ATP + H+ + dAMP <=> ADP + dADP  (cytosol)
   Genes: AXX16_RS19950
   KEGG R01547

56. ATP:dADP phosphotransferase, EC 2.7.4.6
   ATP + dADP <=> ADP + dATP  (cytosol)
   Genes: AXX16_RS08370
   KEGG R01137

57. ATP:sulfate adenylyltransferase, EC 2.7.7.4
   ATP + Sulfate <=> PPi + APS  (cytosol)
   Genes: AXX16_RS21355 or AXX16_RS21350
   KEGG R00529

58. ATP:adenylylsulfate 3'-phosphotransferase, EC 2.7.1.25
   ATP + APS <=> ADP + 3-phosphoadenylylsulfate + H+  (cytosol)
   Genes: AXX16_RS21345
   KEGG R00509

59. ATP:GTP 3'-diphosphotransferase, EC 2.7.6.5
   ATP + GTP <=> AMP + 2 H+ + Guanosine 5'-triphosphate,3'-diphosphate  (cytosol)
   Genes: AXX16_RS21470 or AXX16_RS02970 or AXX16_RS02130
   KEGG R00429

60. Guanosine 3'-diphosphate 5'-triphosphate 5'-phosphohydrolase, EC 3.6.1.11, 3.6.1.40
   H2O + Guanosine 5'-triphosphate,3'-diphosphate => Phosphate + H+ + Guanosine 3',5'-bis(diphosphate)  (cytosol)
   Genes: AXX16_RS01985
   KEGG R03409

61. guanosine-3',5'-bis(diphosphate) 3'-diphosphohydrolase, EC 3.1.7.2
   H2O + Guanosine 3',5'-bis(diphosphate) => PPi + GDP  (cytosol)
   Genes: AXX16_RS02970 and AXX16_RS21470
   KEGG R00336

62. ATP diphosphate-lyase (cyclizing; 3',5'-cyclic-AMP-forming), EC 4.6.1.1
   ATP => PPi + H+ + cAMP  (cytosol)
   Genes: (AXX16_RS01870 and AXX16_RS05605) or (AXX16_RS01870 and AXX16_RS05605)
   KEGG R00089

63. 2',3'-Cyclic AMP 3'-nucleotidohydrolase, EC 3.1.4.16
   H2O + 2',3'-Cyclic AMP => H+ + 3'-AMP  (cytosol)
   Genes: AXX16_RS03665 and AXX16_RS06385 and AXX16_RS00875
   KEGG R03537

64. 2',3'-Cyclic GMP 3'-nucleotidohydrolase, EC 3.1.4.16
   H2O + 2',3'-Cyclic GMP => H+ + Gp  (cytosol)
   Genes: AXX16_RS03665 and AXX16_RS06385 and AXX16_RS00875
   KEGG R05135

65. 2'-Deoxyadenosine 5'-monophosphate phosphohydrolase, EC 3.1.3.5
   H2O + dAMP => Phosphate + Deoxyadenosine  (cytosol)
   Genes: AXX16_RS03665 and AXX16_RS19910
   KEGG R02088

66. Deoxyadenosine aminohydrolase, EC 3.5.4.4
   H2O + H+ + Deoxyadenosine => NH3 + Deoxyinosine  (cytosol)
   Genes: AXX16_RS13600
   KEGG R02556

67. 2'-Deoxyguanosine 5'-diphosphate:oxidized-thioredoxin 2'-oxidoreductase, EC 1.17.4.1
   GDP + trdrd => H2O + dGDP + trdox  (cytosol)
   Genes: AXX16_RS09930 or (AXX16_RS07980 and AXX16_RS07975 and AXX16_RS07970) or AXX16_RS09935
   KEGG R02019

68. 2'-Deoxyadenosine 5'-triphosphate:oxydized-thioredoxin 2'-oxidoreductase, EC 1.17.4.2
   ATP + trdrd => H2O + dATP + trdox  (cytosol)
   Genes: AXX16_RS00485
   KEGG R02014

Genes: AXX16_RS06760, AXX16_RS22185, AXX16_RS18565, AXX16_RS16140, AXX16_RS13770, AXX16_RS21910, AXX16_RS13765, AXX16_RS21905, AXX16_RS21345, AXX16_RS02970, AXX16_RS21470, AXX16_RS21590, AXX16_RS19950, AXX16_RS20045, AXX16_RS03665, AXX16_RS19910, AXX16_RS10515, AXX16_RS19835, AXX16_RS19830, AXX16_RS08460, AXX16_RS00485, AXX16_RS01985, AXX16_RS04655, AXX16_RS19630, AXX16_RS19975, AXX16_RS09635, AXX16_RS08370, AXX16_RS00965, AXX16_RS21845, AXX16_RS00540, AXX16_RS02980, AXX16_RS20685, AXX16_RS08835, AXX16_RS01240, AXX16_RS05675, AXX16_RS01245, AXX16_RS09930, AXX16_RS07980, AXX16_RS07975, AXX16_RS07970, AXX16_RS09935, AXX16_RS21355, AXX16_RS21350, AXX16_RS19925, AXX16_RS02130, AXX16_RS01870, AXX16_RS05605, AXX16_RS08775, AXX16_RS06385, AXX16_RS00875, AXX16_RS08455, AXX16_RS08250, AXX16_RS13760, AXX16_RS08770, AXX16_RS13600

Subsystem: Purine metabolism